iGC535_HighHCO3 (cristalzucsd/Nitrosomonaseuropaea): Intracellular demand
Organism: an organism or community that the file does not name
4 reactions.
The model file names no subsystems; reactions are grouped by the subsystem or pathway that their identifiers have in BiGG, VMH, KEGG or MetaCyc, so a group may be only a fragment of its pathway.

Boundary reactions, cytosol, leaves the system: Succinate; S-Adenosyl-4-methylthio-2-oxobutanoate; 5'-Deoxyadenosine; P-Cresol.